Pentose and glucuronate interconversions in Yersinia enterocolitica FORC 002
Subsystem of AGORA2 Yersinia enterocolitica FORC 002, a genome-scale metabolic model of Yersinia enterocolitica FORC 002, version 2.01. It holds 13 reactions and 14 genes.

1. arabinose-5-phosphate isomerase, EC 5.3.1.13
   D-ribulose 5-phosphate(2-) <-> D-Arabinose 5-phosphate  (cytosol)
   Genes: Yersinia_enterocolitica_FORC_002__.RAST.CDS.3927

2. D-arabitol dehydrogenase, EC 1.1.1.11
   D-Arabitol + NAD+ <-> H+ + NADH + D-xylulose  (cytosol)
   Genes: Yersinia_enterocolitica_FORC_002__.RAST.CDS.2130

3. xylose isomerase, EC 5.3.1.5
   aldehydo-D-xylose <-> D-xylulose  (cytosol)
   Genes: Yersinia_enterocolitica_FORC_002__.RAST.CDS.4361

4. altronate hydrolase, EC 4.2.1.7
   D-Altronate -> 2-Dehydro-3-deoxy-D-gluconate + H2O  (cytosol)
   Genes: Yersinia_enterocolitica_FORC_002__.RAST.CDS.3865

5. 2-dehydro-3-deoxygluconokinase, EC 2.7.1.178, 2.7.1.45
   2-Dehydro-3-deoxy-D-gluconate + ATP -> 2-Dehydro-3-deoxy-D-gluconate 6-phosphate + ADP + H+  (cytosol)
   Genes: Yersinia_enterocolitica_FORC_002__.RAST.CDS.4290

6. L-arabinose isomerase, EC 5.3.1.4
   L-arabinose <-> L-Ribulose  (cytosol)
   Genes: Yersinia_enterocolitica_FORC_002__.RAST.CDS.2225

7. glucuronate isomerase (D-glucuronate), EC 5.3.1.12
   D-glucuronate <-> D-Fructuronate  (cytosol)
   Genes: Yersinia_enterocolitica_FORC_002__.RAST.CDS.3867

8. Mannonate oxidoreductase, EC 1.1.1.57
   D-Mannonate + NAD+ <-> D-Fructuronate + H+ + NADH  (cytosol)
   Genes: Yersinia_enterocolitica_FORC_002__.RAST.CDS.2830

9. glucuronate isomerase (D-galacturonate), EC 5.3.1.12
   D-Galacturonate <-> D-Tagaturonate  (cytosol)
   Genes: Yersinia_enterocolitica_FORC_002__.RAST.CDS.3867

10. tagaturonate reductase, EC 1.1.1.58
   D-Altronate + NAD+ <-> H+ + NADH + D-Tagaturonate  (cytosol)
   Genes: Yersinia_enterocolitica_FORC_002__.RAST.CDS.2556 or Yersinia_enterocolitica_FORC_002__.RAST.CDS.3866

11. Lacaldehyde reductase (R-propane-1,2-diol forming), NADPH, EC 1.1.1.21
   H+ + (R)-lactaldehyde + NADPH <-> (R)-propane-1,2-diol + NADP+  (cytosol)
   Genes: Yersinia_enterocolitica_FORC_002__.RAST.CDS.1476

12. D-mannonate hydrolyase, EC 4.2.1.8
   D-Mannonate -> 2-Dehydro-3-deoxy-D-gluconate + H2O  (cytosol)
   Genes: Yersinia_enterocolitica_FORC_002__.RAST.CDS.2828

13. L-ribulose-phosphate 4-epimerase, EC 5.1.3.4
   L-Ribulose 5-phosphate <-> D-xylulose 5-phosphate(2-)  (cytosol)
   Genes: Yersinia_enterocolitica_FORC_002__.RAST.CDS.2251 or Yersinia_enterocolitica_FORC_002__.RAST.CDS.894

Genes: Yersinia_enterocolitica_FORC_002__.RAST.CDS.3927, Yersinia_enterocolitica_FORC_002__.RAST.CDS.2130, Yersinia_enterocolitica_FORC_002__.RAST.CDS.3865, Yersinia_enterocolitica_FORC_002__.RAST.CDS.2225, Yersinia_enterocolitica_FORC_002__.RAST.CDS.4290, Yersinia_enterocolitica_FORC_002__.RAST.CDS.3867, Yersinia_enterocolitica_FORC_002__.RAST.CDS.1476, Yersinia_enterocolitica_FORC_002__.RAST.CDS.2830, Yersinia_enterocolitica_FORC_002__.RAST.CDS.2828, Yersinia_enterocolitica_FORC_002__.RAST.CDS.2251, Yersinia_enterocolitica_FORC_002__.RAST.CDS.894, Yersinia_enterocolitica_FORC_002__.RAST.CDS.2556, Yersinia_enterocolitica_FORC_002__.RAST.CDS.3866, Yersinia_enterocolitica_FORC_002__.RAST.CDS.4361